Cardiolipin Biosynthesis CL(11:0/13:0/i-17:0/25:0) (SMP0183866)

Organism: Homo sapiens
Category: Metabolite Pathway / Metabolic

Summary:
Cardiolipin (CL) is an important component of the inner mitochondrial membrane where it constitutes about 20% of the total lipid composition. It is essential for the optimal function of numerous enzymes that are involved in mitochondrial energy metabolism (Wikipedia). Cardiolipin biosynthesis occurs mainly in the mitochondria, but there also exists an alternative synthesis route for CDP-diacylglycerol that takes place in the endoplasmic reticulum. This second route may supplement this pathway. All membrane-localized enzymes are coloured dark green in the image. First, dihydroxyacetone phosphate (or glycerone phosphate) from glycolysis is used by the cytosolic enzyme glycerol-3-phosphate dehydrogenase [NAD(+)] to synthesize sn-glycerol 3-phosphate. Second, the mitochondrial outer membrane enzyme glycerol-3-phosphate acyltransferase esterifies an acyl-group to the sn-1 position of sn-glycerol 3-phosphate to form 1-acyl-sn-glycerol 3-phosphate (lysophosphatidic acid or LPA). Third, the enzyme 1-acyl-sn-glycerol-3-phosphate acyltransferase converts LPA into phosphatidic acid (PA or 1,2-diacyl-sn-glycerol 3-phosphate) by esterifying an acyl-group to the sn-2 position of the glycerol backbone. PA is then transferred to the inner mitochondrial membrane to continue cardiolipin synthesis. Fourth, magnesium-dependent phosphatidate cytidylyltransferase catalyzes the conversion of PA into CDP-diacylglycerol. Fifth, CDP-diacylglycerol--glycerol-3-phosphate 3-phosphatidyltransferase synthesizes phosphatidylglycerophosphate (PGP). Sixth, phosphatidylglycerophosphatase and protein-tyrosine phosphatase dephosphorylates PGP to form phosphatidylglycerol (PG). Last, cardiolipin synthase catalyzes the synthesis of cardiolipin by transferring a phosphatidyl group from a second CDP-diacylglycerol to PG. It requires a divalent metal cation cofactor.

References:
PMID 16678169, PMID 21173190, PMID 22409430, PMID 18238778, PMID 16460752, PMID 24549054, PMID 7772607, PMID 14702039, PMID 17974005